# Metabolic pathways - Cronobacter universalis (part 6 of 9)
KEGG pathway cui01100
Organism: Cronobacter universalis (Prokaryotes > Bacteria > Enterobacteria > Cronobacter)
Projected from a reference pathway through KEGG orthologs, so not all of it need apply to this organism.
Only part of this genome's gene assignments is listed here.

Further reactions:
- 2-Phosphoglycolate <=> Glycolate. 2-Phosphoglycolate + H2O <=> Glycolate + Orthophosphate (R01334, EC 3.1.3.18). Catalysed by phosphoglycolate phosphatase: AFK65_18235.
- Hydroxypyruvate <=> D-Glycerate. D-Glycerate + NADP+ <=> Hydroxypyruvate + NADPH + H+ (R01392, EC 1.1.1.79, 1.1.1.81). Catalysed by glyoxylate/hydroxypyruvate/2-ketogluconate reductase: AFK65_18980; glyoxylate/hydroxypyruvate reductase: ghrA.
- Uridine <=> alpha-D-Ribose 1-phosphate. Uridine + Orthophosphate <=> Uracil + alpha-D-Ribose 1-phosphate (R01876, EC 2.4.2.2, 2.4.2.3). Catalysed by uridine phosphorylase: AFK65_01400; purine/pyrimidine-nucleoside phosphorylase: AFK65_04805.
- D-Xylulose <=> D-Xylulose 5-phosphate. ATP + D-Xylulose <=> ADP + D-Xylulose 5-phosphate (R01639, EC 2.7.1.17). Catalysed by xylulokinase: AFK65_19035.
- Cob(II)yrinate a,c diamide <=> Adenosyl cobyrinate a,c diamide. 2 ATP + 2 Cob(II)yrinate a,c diamide + [Reduced NADPH---hemoprotein reductase] <=> 2 Triphosphate + 2 Adenosyl cobyrinate a,c diamide + [Oxidized NADPH---hemoprotein reductase] (R12184, EC 2.5.1.17). Catalysed by cob(I)alamin adenosyltransferase: AFK65_11085.
- 5-Carboxy-2-pentenoyl-CoA <=> (3S)-3-Hydroxyadipyl-CoA. 5-Carboxy-2-pentenoyl-CoA + H2O <=> (3S)-3-Hydroxyadipyl-CoA (R06942, EC 4.2.1.17). Catalysed by 3-hydroxyacyl-CoA dehydrogenase / enoyl-CoA hydratase / 3-hydroxybutyryl-CoA epimerase: fadJ; 3-hydroxyacyl-CoA dehydrogenase / enoyl-CoA hydratase / 3-hydroxybutyryl-CoA epimerase / enoyl-CoA isomerase: fadB.
- (3S)-3-Hydroxyadipyl-CoA <=> 3-Oxoadipyl-CoA. (3S)-3-Hydroxyadipyl-CoA + NAD+ <=> 3-Oxoadipyl-CoA + NADH + H+ (R06941, EC 1.1.1.35). Catalysed by 3-hydroxyacyl-CoA dehydrogenase / enoyl-CoA hydratase / 3-hydroxybutyryl-CoA epimerase: fadJ; 3-hydroxyacyl-CoA dehydrogenase / enoyl-CoA hydratase / 3-hydroxybutyryl-CoA epimerase / enoyl-CoA isomerase: fadB.
- 3-Oxoadipyl-CoA <=> Succinyl-CoA. Succinyl-CoA + Acetyl-CoA <=> CoA + 3-Oxoadipyl-CoA (R00829, EC 2.3.1.16). Catalysed by acetyl-CoA acyltransferase: fadA, fadI.
- Coproporphyrin III <=> Fe-coproporphyrin III. Fe-coproporphyrin III + 2 H+ <=> Coproporphyrin III + Fe2+ (R11329, EC 4.99.1.9). Catalysed by protoporphyrin/coproporphyrin ferrochelatase: AFK65_05305.
- L-Leucine <=> 4-Methyl-2-oxopentanoate. L-Leucine + 2-Oxoglutarate <=> 4-Methyl-2-oxopentanoate + L-Glutamate (R01090, EC 2.6.1.42). Catalysed by branched-chain amino acid aminotransferase: AFK65_00855.
- Oxaloacetate <=> L-Aspartate. L-Aspartate + 2-Oxoglutarate <=> Oxaloacetate + L-Glutamate (R00355, EC 2.6.1.1). Catalysed by aspartate aminotransferase: AFK65_07095.
- Pyruvate <=> L-Alanine. L-Alanine + 2-Oxoglutarate <=> Pyruvate + L-Glutamate (R00258, EC 2.6.1.2). Catalysed by alanine-synthesizing transaminase: AFK65_13715.
- N-Acetyl-L-citrulline <=> L-Citrulline. N-Acetyl-L-citrulline + H2O <=> Acetate + L-Citrulline (R09107, EC 3.5.1.16). Catalysed by acetylornithine deacetylase: AFK65_00735.
- Anthraniloyl-CoA <=> 2-Methylquinolin-4-ol. Anthraniloyl-CoA + 2 Malonyl-CoA <=> 2-Methylquinolin-4-ol + 3 CO2 + 3 CoA (R12049, EC 2.3.1.-). Catalysed by acyl carrier protein: AFK65_07730.
- Indoleglycerol phosphate <=> Indole. Indoleglycerol phosphate <=> Indole + D-Glyceraldehyde 3-phosphate (R02340, EC 4.2.1.20). Catalysed by tryptophan synthase alpha chain: AFK65_11125; tryptophan synthase beta chain: AFK65_11120.
- Acetate <=> Acetyl-CoA. ATP + Acetate + CoA <=> AMP + Diphosphate + Acetyl-CoA (R00235, EC 6.2.1.1). Catalysed by acetyl-CoA synthetase: AFK65_17460.
- CO2 <=> Formate. CO2 + Hydrogen <=> Formate (R12754, EC 1.17.98.5). Catalysed by formate dehydrogenase (hydrogenase) / hydrogen-dependent carbon dioxide reductase: AFK65_08730, AFK65_08745, AFK65_08750.
- 5,10-Methylenetetrahydrofolate <=> 5-Methyltetrahydrofolate. 5-Methyltetrahydrofolate + NAD+ <=> 5,10-Methylenetetrahydrofolate + NADH + H+ (R07168, EC 1.5.1.54). Catalysed by methylenetetrahydrofolate reductase (NADH): metF (AFK65_00695).
- Thiamin monophosphate <=> Thiamine. Thiamin monophosphate + H2O <=> Thiamine + Orthophosphate (R02135, EC 3.1.3.100). Catalysed by ribosome biogenesis GTPase / thiamine phosphate phosphatase: AFK65_17275.
- 5-Hydroxyisourate <=> 5-Hydroxy-2-oxo-4-ureido-2,5-dihydro-1H-imidazole-5-carboxylate. 5-Hydroxyisourate + H2O <=> 5-Hydroxy-2-oxo-4-ureido-2,5-dihydro-1H-imidazole-5-carboxylate (R06601, EC 3.5.2.17). Catalysed by 5-hydroxyisourate hydrolase: AFK65_19210.
- L-Threonine <=> 2-Oxobutanoate. L-Threonine <=> 2-Oxobutanoate + Ammonia (R00996, EC 4.3.1.19). Catalysed by threonine dehydratase: AFK65_00865.
- (Gal)1 (GlcNAc)2 (S)1 <=> (Gal)1 (GlcNAc)1 (S)1. G13074 + H2O <=> G01391 + N-Acetyl-D-glucosamine (R07809, EC 3.2.1.52). Catalysed by hexosaminidase: AFK65_05955.
- (Gal)1 (GlcNAc)2 (S)2 <=> (Gal)1 (GlcNAc)1 (S)1. G13073 + H2O <=> G01391 + N-Acetyl-D-glucosamine 6-sulfate (R07810, EC 3.2.1.52). Catalysed by hexosaminidase: AFK65_05955.
- 7,8-Dihydroneopterin 3'-triphosphate <=> 6-Pyruvoyltetrahydropterin. 7,8-Dihydroneopterin 3'-triphosphate <=> 6-Pyruvoyltetrahydropterin + Triphosphate (R04286, EC 4.2.3.12). Catalysed by 6-pyruvoyltetrahydropterin/6-carboxytetrahydropterin synthase: AFK65_15490.
- Ammonia <=> L-Glutamine. ATP + L-Glutamate + Ammonia <=> ADP + Orthophosphate + L-Glutamine (R00253, EC 6.3.1.2). Catalysed by glutamine synthetase: glnA (AFK65_19640).
- (2R)-3-Sulfolactate <=> 3-Sulfopyruvate. (2R)-3-Sulfolactate + NAD+ <=> 3-Sulfopyruvate + NADH + H+ (R07136, EC 1.1.1.37). Catalysed by malate dehydrogenase: AFK65_01920.
- 3-Oxopropanoate <=> Acetyl-CoA. 3-Oxopropanoate + CoA + NAD+ <=> Acetyl-CoA + CO2 + NADH + H+ (R00705, EC 1.2.1.18, 1.2.1.27). Catalysed by malonate-semialdehyde dehydrogenase (acetylating) / methylmalonate-semialdehyde dehydrogenase: AFK65_04445.
- 3-Oxopropanoate <=> Acetyl-CoA. 3-Oxopropanoate + CoA + NADP+ <=> Acetyl-CoA + CO2 + NADPH + H+ (R00706, EC 1.2.1.18). Catalysed by malonate-semialdehyde dehydrogenase (acetylating) / methylmalonate-semialdehyde dehydrogenase: AFK65_04445.
- O-Phospho-L-homoserine <=> L-Threonine. O-Phospho-L-homoserine + H2O <=> L-Threonine + Orthophosphate (R01466, EC 4.2.3.1). Catalysed by threonine synthase: AFK65_03235.
- Reduced FMN <=> FMN. Reduced FMN + NAD+ <=> FMN + NADH + H+ (R05705, EC 1.5.1.41). Catalysed by NAD(P)H-flavin reductase: fre (AFK65_01460).
- L-Ribulose 5-phosphate <=> D-Xylulose 5-phosphate (R05850, EC 5.1.3.4). Catalysed by L-ribulose-5-phosphate 4-epimerase: araD (AFK65_03455).
- 1-Dephospho-KDO2-lipid A <=> 1-PEtN-KDO2-lipid A. Phosphatidylethanolamine + 1-Dephospho-KDO2-lipid A <=> Diacylglycerol + 1-PEtN-KDO2-lipid A (R12202, EC 2.7.8.43). Catalysed by lipid A ethanolaminephosphotransferase: AFK65_08955.
- 4'-Dephosphorylated 1-PEtN-KDO-lipid A <=> H. pylori KDO-lipid A. 4'-Dephosphorylated 1-PEtN-KDO-lipid A + H2O <=> H. pylori KDO-lipid A + (R)-3-(Tetradecanoyloxy)hexadecanoic acid (R12204, EC 3.1.1.-). Catalysed by lipid A 3-O-deacylase: AFK65_01110, AFK65_08540.
- L-Serine <=> Pyruvate. L-Serine <=> Pyruvate + Ammonia (R00220, EC 4.3.1.17, 4.3.1.19). Catalysed by L-serine dehydratase: AFK65_11755, AFK65_15590; threonine dehydratase: AFK65_00865.
- 8-Amino-7-(carboxyamino)nonanoate <=> Dethiobiotin. 8-Amino-7-(carboxyamino)nonanoate + ATP <=> Dethiobiotin + ADP + Orthophosphate (R12934, EC 6.3.3.3). Catalysed by dethiobiotin synthetase: bioD, AFK65_10480.
- Decaprenol phosphate + UDP-N-acetyl-D-glucosamine <=> GlcNAc-pyrophosphoryldecaprenol. UDP-N-acetyl-D-glucosamine + Decaprenol phosphate <=> UMP + GlcNAc-pyrophosphoryldecaprenol (R12075, EC 2.7.8.35). Catalysed by UDP-GlcNAc:undecaprenyl-phosphate/decaprenyl-phosphate GlcNAc-1-phosphate transferase: AFK65_00910.
- S-Adenosyl-L-methionine <=> S-Adenosyl-L-homocysteine. S-Adenosyl-L-methionine + DNA cytosine <=> S-Adenosyl-L-homocysteine + 5-Methylcytosine in DNA (R04858, EC 2.1.1.37). Catalysed by DNA (cytosine-5)-methyltransferase 1: AFK65_12585.
- 1D-myo-Inositol 3-phosphate <=> myo-Inositol. 1D-myo-Inositol 3-phosphate + H2O <=> myo-Inositol + Orthophosphate (R01187, EC 3.1.3.25). Catalysed by myo-inositol-1(or 4)-monophosphatase: AFK65_14725.
- 6-Phospho-D-gluconate <=> 2-Dehydro-3-deoxy-6-phospho-D-gluconate. 6-Phospho-D-gluconate <=> 2-Dehydro-3-deoxy-6-phospho-D-gluconate + H2O (R02036, EC 4.2.1.12). Catalysed by phosphogluconate dehydratase: AFK65_11935.
- (S)-Malate <=> Pyruvate + CO2. (S)-Malate + NADP+ <=> Pyruvate + CO2 + NADPH + H+ (R00216, EC 1.1.1.40). Catalysed by malate dehydrogenase (oxaloacetate-decarboxylating)(NADP+): AFK65_14390.
- sn-Glycerol 3-phosphate <=> 1-Acyl-sn-glycerol 3-phosphate. sn-Glycerol 3-phosphate + Acyl-CoA <=> 1-Acyl-sn-glycerol 3-phosphate + CoA (R00851, EC 2.3.1.15). Catalysed by glycerol-3-phosphate O-acyltransferase: AFK65_17630.
- 1-Acyl-sn-glycerol 3-phosphate <=> Phosphatidate. Phosphatidate + CoA <=> 1-Acyl-sn-glycerol 3-phosphate + Acyl-CoA (R02241, EC 2.3.1.51). Catalysed by 1-acyl-sn-glycerol-3-phosphate acyltransferase: AFK65_16170.
- (S)-1-Pyrroline-5-carboxylate <=> L-Proline. L-Proline + NAD+ <=> (S)-1-Pyrroline-5-carboxylate + NADH + H+ (R01248, EC 1.5.1.2). Catalysed by pyrroline-5-carboxylate reductase: AFK65_04765.
- delta-Carotene <=> alpha-Carotene (R06962, EC 5.5.1.19). Catalysed by lycopene beta-cyclase: AFK65_16525.
- 1,6-Anhydro-N-acetyl-beta-muramate <=> N-Acetylmuramic acid 6-phosphate. ATP + 1,6-Anhydro-N-acetyl-beta-muramate + H2O <=> ADP + N-Acetylmuramic acid 6-phosphate (R12755, EC 2.7.1.170). Catalysed by anhydro-N-acetylmuramic acid kinase: anmK (AFK65_09000).
- Prephenate <=> L-Arogenate. Oxaloacetate + L-Arogenate <=> L-Aspartate + Prephenate (R01731, EC 2.6.1.57). Catalysed by aromatic-amino-acid transaminase: AFK65_17565.
- Pectin <=> Pectate. Pectin + n H2O <=> n Methanol + Pectate (R02362, EC 3.1.1.11). Catalysed by pectinesterase: AFK65_06295, AFK65_09760.
- L-Ornithine <=> D-Ornithine (R00672, EC 5.1.1.10). Catalysed by amino-acid racemase: AFK65_15790.
- L-Arogenate <=> L-Phenylalanine. L-Arogenate <=> L-Phenylalanine + H2O + CO2 (R00691, EC 4.2.1.51). Catalysed by chorismate mutase / prephenate dehydratase: pheA.
- N-Acetyl-D-glucosamine <=> N-Acetyl-D-glucosamine 6-phosphate. ATP + N-Acetyl-D-glucosamine <=> ADP + N-Acetyl-D-glucosamine 6-phosphate (R01201, EC 2.7.1.59). Catalysed by N-acetylglucosamine kinase: AFK65_07850.
- L-Ornithine <=> Putrescine. L-Ornithine <=> Putrescine + CO2 (R00670, EC 4.1.1.17). Catalysed by ornithine decarboxylase: AFK65_16655.
- Nitrate <=> Nitrite. Nitrate + Hydroquinone <=> Nitrite + Quinone + H2O (R09497, EC 1.7.5.1). Catalysed by nitrate reductase / nitrite oxidoreductase, alpha subunit: narZ; nitrate reductase / nitrite oxidoreductase, beta subunit: narH; nitrate reductase gamma subunit: narI.
- Hexadecanoic acid <=> Palmitoyl-CoA. ATP + Hexadecanoic acid + CoA <=> AMP + Palmitoyl-CoA + Diphosphate (R01280, EC 6.2.1.3). Catalysed by long-chain-fatty-acid---CoA ligase: AFK65_11690, AFK65_12370.
- Ubiquinone + NADH + H+ => Ubiquinol + NAD+. Ubiquinone + NADH + H+ + 4 H+ <=> Ubiquinol + NAD+ + 4 H+ (R11945, EC 7.1.1.2). Catalysed by NADH-quinone oxidoreductase subunit A: AFK65_13705; NADH-quinone oxidoreductase subunit B: AFK65_13700; NADH-quinone oxidoreductase subunit E: AFK65_13690; NADH-quinone oxidoreductase subunit F: AFK65_13685; NADH-quinone oxidoreductase subunit G: AFK65_13680; NADH-quinone oxidoreductase subunit H: AFK65_13675; NADH-quinone oxidoreductase subunit I: AFK65_13670; NADH-quinone oxidoreductase subunit J: AFK65_13665; NADH-quinone oxidoreductase subunit K: AFK65_13660; NADH-quinone oxidoreductase subunit L: AFK65_13655; NADH-quinone oxidoreductase subunit M: AFK65_13650; NADH-quinone oxidoreductase subunit N: AFK65_13645; NADH-quinone oxidoreductase subunit C/D: AFK65_13695.
- D-Ribose 5-phosphate <=> 5-Phospho-alpha-D-ribose 1-diphosphate. ATP + D-Ribose 5-phosphate <=> AMP + 5-Phospho-alpha-D-ribose 1-diphosphate (R01049, EC 2.7.6.1). Catalysed by ribose-phosphate pyrophosphokinase: AFK65_11460, AFK65_18120.
- 2-Oxoadipate <=> Glutaryl-CoA. 2-Oxoadipate + CoA + NAD+ <=> Glutaryl-CoA + CO2 + NADH + H+ (R01933, EC 1.2.1.-). Catalysed by dihydrolipoyl dehydrogenase: AFK65_03720; 2-oxoglutarate dehydrogenase E2 component (dihydrolipoamide succinyltransferase): AFK65_06120.
- (2S)-3-Sulfolactaldehyde <=> (2S)-2,3-Dihydroxypropane-1-sulfonate. (2S)-2,3-Dihydroxypropane-1-sulfonate + NAD+ <=> (2S)-3-Sulfolactaldehyde + NADH + H+ (R10719, EC 1.1.1.373). Catalysed by 4-hydroxybutyrate dehydrogenase / sulfolactaldehyde 3-reductase: AFK65_19600.
- Malonyl-[acyl-carrier protein] + Hexadecanoyl-[acp] <=> 3-Oxostearoyl-[acp]. Hexadecanoyl-[acp] + Malonyl-[acyl-carrier protein] <=> 3-Oxostearoyl-[acp] + Acyl-carrier protein + CO2 (R07762, EC 2.3.1.179, 2.3.1.41). Catalysed by 3-oxoacyl-[acyl-carrier-protein] synthase I: AFK65_13890; 3-oxoacyl-[acyl-carrier-protein] synthase II: AFK65_07735.
- 3-Oxostearoyl-[acp] <=> (3R)-3-Hydroxyoctadecanoyl-[acyl-carrier protein]. 3-Oxostearoyl-[acp] + NADPH + H+ <=> (3R)-3-Hydroxyoctadecanoyl-[acyl-carrier protein] + NADP+ (R07763, EC 1.1.1.100). Catalysed by 3-oxoacyl-[acyl-carrier protein] reductase: fabG, AFK65_12380, AFK65_12385.
- (3R)-3-Hydroxyoctadecanoyl-[acyl-carrier protein] <=> (2E)-Octadecenoyl-[acp]. (3R)-3-Hydroxyoctadecanoyl-[acyl-carrier protein] <=> (2E)-Octadecenoyl-[acp] + H2O (R07764, EC 2.3.1.-, 4.2.1.-). Catalysed by 3-hydroxyacyl-[acyl-carrier-protein] dehydratase: AFK65_03990.
- (2E)-Octadecenoyl-[acp] <=> Octadecanoyl-[acyl-carrier protein]. (2E)-Octadecenoyl-[acp] + NADH + H+ <=> Octadecanoyl-[acyl-carrier protein] + NAD+ (R07765, EC 1.3.1.9). Catalysed by enoyl-[acyl-carrier protein] reductase I: AFK65_10970.
- Octanoic acid <=> [Lipoyl-carrier protein E2]-N6-octanoyl-L-lysine. ATP + Octanoic acid + Lipoyl-carrier protein E2 <=> [Lipoyl-carrier protein E2]-N6-octanoyl-L-lysine + AMP + Diphosphate (R12429, EC 6.3.1.20). Catalysed by lipoate---protein ligase: lplA (AFK65_03085).
- Retinol <=> Retinal. Retinol + NAD+ <=> Retinal + NADH + H+ (R02124, EC 1.1.1.1). Catalysed by S-(hydroxymethyl)glutathione dehydrogenase / alcohol dehydrogenase: AFK65_10605; alcohol dehydrogenase, propanol-preferring: AFK65_10745.
- CoA <=> Acyl-carrier protein. CoA + Apo-[acyl-carrier protein] <=> Adenosine 3',5'-bisphosphate + Acyl-carrier protein (R01625, EC 2.7.8.7). Catalysed by holo-[acyl-carrier protein] synthase: acpS (AFK65_14830); enterobactin synthetase component D / holo-[acyl-carrier protein] synthase: AFK65_05595.
- Acyl-carrier protein <=> Pantetheine 4'-phosphate. Acyl-carrier protein + H2O <=> Pantetheine 4'-phosphate + Apo-[acyl-carrier protein] (R01623, EC 3.1.4.14). Catalysed by acyl carrier protein phosphodiesterase: AFK65_04865.
- Pantetheine 4'-phosphate <=> Dephospho-CoA. Dephospho-CoA + H2O <=> Pantetheine 4'-phosphate + AMP (R03036, EC 3.6.1.9). Catalysed by nucleoside triphosphate diphosphatase: mazG (AFK65_15535).
- (S)-3-Hydroxybutanoyl-CoA <=> (R)-3-Hydroxybutanoyl-CoA (R03276, EC 5.1.2.3). Catalysed by 3-hydroxyacyl-CoA dehydrogenase / enoyl-CoA hydratase / 3-hydroxybutyryl-CoA epimerase: fadJ; 3-hydroxyacyl-CoA dehydrogenase / enoyl-CoA hydratase / 3-hydroxybutyryl-CoA epimerase / enoyl-CoA isomerase: fadB.
- 3-Oxopropanoate <=> beta-Alanine. beta-Alanine + 2-Oxoglutarate <=> 3-Oxopropanoate + L-Glutamate (R00908, EC 2.6.1.19). Catalysed by 4-aminobutyrate aminotransferase: AFK65_18595; 4-aminobutyrate aminotransferase / (S)-3-amino-2-methylpropionate transaminase / 5-aminovalerate transaminase: AFK65_12760.
- Propanoyl-CoA <=> Propanoyl phosphate. Propanoyl-CoA + Orthophosphate <=> Propanoyl phosphate + CoA (R00921, EC 2.3.1.8). Catalysed by phosphate acetyltransferase: AFK65_13750.
- Propanoyl-CoA <=> 2-Methylacetoacetyl-CoA. Propanoyl-CoA + Acetyl-CoA <=> CoA + 2-Methylacetoacetyl-CoA (R00927, EC 2.3.1.16). Catalysed by acetyl-CoA acyltransferase: fadA, fadI.
- 2,5-Dichloro-4-oxohex-2-enedioate <=> 2,5-Dichloro-carboxymethylenebut-2-en-4-olide. 2,5-Dichloro-carboxymethylenebut-2-en-4-olide + H2O <=> 2,5-Dichloro-4-oxohex-2-enedioate (R06835, EC 3.1.1.45). Catalysed by carboxymethylenebutenolidase: AFK65_01395.
- Fumarate <=> L-Aspartate. L-Aspartate <=> Fumarate + Ammonia (R00490, EC 4.3.1.1). Catalysed by aspartate ammonia-lyase: aspA (AFK65_17365).
- L-Glutamate <=> L-Glutamine. L-Glutamine + H2O <=> L-Glutamate + Ammonia (R00256, EC 3.5.1.2, 6.3.5.5). Catalysed by glutaminase: AFK65_10220; carbamoyl-phosphate synthase large subunit: carB; carbamoyl-phosphate synthase small subunit: AFK65_03365.
- 2-Oxoglutaramate <=> 2-Oxoglutarate. 2-Oxoglutaramate + H2O <=> 2-Oxoglutarate + Ammonia (R00269, EC 3.5.1.3). Catalysed by omega-amidase: AFK65_04190.
- L-Glutamate <=> D-Glutamate (R00260, EC 5.1.1.3). Catalysed by glutamate racemase: AFK65_00790.
- 2-Oxoglutarate <=> L-Glutamate. 2 L-Glutamate + NADP+ <=> L-Glutamine + 2-Oxoglutarate + NADPH + H+ (R00114, EC 1.4.1.13). Catalysed by glutamate synthase (NADPH) large chain: gltB; glutamate synthase (NADPH) small chain: AFK65_01970.
- L-Glutamate <=> (S)-1-Pyrroline-5-carboxylate. (S)-1-Pyrroline-5-carboxylate + NAD+ + 2 H2O <=> L-Glutamate + NADH + H+ (R00707, EC 1.2.1.88). Catalysed by RHH-type transcriptional regulator, proline utilization regulon repressor / proline dehydrogenase / delta 1-pyrroline-5-carboxylate dehydrogenase: putA.
- Glyoxylate <=> Glycolate. Glycolate + NADP+ <=> Glyoxylate + NADPH + H+ (R00465, EC 1.1.1.79). Catalysed by glyoxylate/hydroxypyruvate/2-ketogluconate reductase: AFK65_18980; glyoxylate/hydroxypyruvate reductase: ghrA.
- (4R)-4-Hydroxy-2-oxoglutarate <=> L-erythro-4-Hydroxyglutamate. L-erythro-4-Hydroxyglutamate + 2-Oxoglutarate <=> (4R)-4-Hydroxy-2-oxoglutarate + L-Glutamate (R05052, EC 2.6.1.1). Catalysed by aspartate aminotransferase: AFK65_07095.
- L-erythro-4-Hydroxyglutamate <=> L-1-Pyrroline-3-hydroxy-5-carboxylate. L-1-Pyrroline-3-hydroxy-5-carboxylate + NAD+ + 2 H2O <=> L-erythro-4-Hydroxyglutamate + NADH + H+ (R04444, EC 1.2.1.88). Catalysed by RHH-type transcriptional regulator, proline utilization regulon repressor / proline dehydrogenase / delta 1-pyrroline-5-carboxylate dehydrogenase: putA.
- L-erythro-4-Hydroxyglutamate <=> L-1-Pyrroline-3-hydroxy-5-carboxylate. L-1-Pyrroline-3-hydroxy-5-carboxylate + NADP+ + 2 H2O <=> L-erythro-4-Hydroxyglutamate + NADPH + H+ (R04445, EC 1.2.1.88). Catalysed by RHH-type transcriptional regulator, proline utilization regulon repressor / proline dehydrogenase / delta 1-pyrroline-5-carboxylate dehydrogenase: putA.
- L-erythro-4-Hydroxyglutamate <=> L-4-Hydroxyglutamate semialdehyde. L-erythro-4-Hydroxyglutamate + NADH + H+ <=> L-4-Hydroxyglutamate semialdehyde + NAD+ + H2O (R05051, EC 1.2.1.88). Catalysed by RHH-type transcriptional regulator, proline utilization regulon repressor / proline dehydrogenase / delta 1-pyrroline-5-carboxylate dehydrogenase: putA.
- Glycolaldehyde <=> Glycolate. Glycolaldehyde + NAD+ + H2O <=> Glycolate + NADH + H+ (R01333, EC 1.2.1.21). Catalysed by lactaldehyde dehydrogenase / glycolaldehyde dehydrogenase: AFK65_10640.
- Pyridoxine <=> Pyridoxine phosphate. ATP + Pyridoxine <=> ADP + Pyridoxine phosphate (R01909, EC 2.7.1.35). Catalysed by pyridoxine kinase: AFK65_09020.
- Glycine <=> L-2-Amino-3-oxobutanoic acid. Acetyl-CoA + Glycine <=> CoA + L-2-Amino-3-oxobutanoic acid (R00371, EC 2.3.1.29). Catalysed by glycine C-acetyltransferase: AFK65_19330.
- Glycine <=> L-Threonine. L-Threonine <=> Glycine + Acetaldehyde (R00751, EC 4.1.2.48). Catalysed by threonine aldolase: AFK65_06840.
- L-Threonine <=> L-2-Amino-3-oxobutanoic acid. L-Threonine + NAD+ <=> L-2-Amino-3-oxobutanoic acid + NADH + H+ (R01465, EC 1.1.1.103). Catalysed by threonine 3-dehydrogenase: tdh (AFK65_19325).
- Ammonia <=> Hydroxylamine. Ammonia + NAD+ + H2O <=> Hydroxylamine + NADH + H+ (R00143, EC 1.7.99.1). Catalysed by hydroxylamine reductase: AFK65_06855.
- Ammonia <=> Carbamoyl phosphate. ATP + Ammonia + HCO3- <=> ADP + Carbamoyl phosphate + H2O (R00150, EC 2.7.2.2). Catalysed by carbamate kinase: AFK65_02540.
- Pyruvate <=> (S)-Lactate. (S)-Lactate + 2 Ferricytochrome c <=> Pyruvate + 2 Ferrocytochrome c + 2 H+ (R00196, EC 1.1.2.3). Catalysed by L-lactate dehydrogenase (cytochrome): lldD (AFK65_00595).
- Acetate <=> Acetyl adenylate. ATP + Acetate <=> Diphosphate + Acetyl adenylate (R00316, EC 6.2.1.1). Catalysed by acetyl-CoA synthetase: AFK65_17460.
- Acetyl adenylate <=> Acetyl-CoA. Acetyl adenylate + CoA <=> AMP + Acetyl-CoA (R00236, EC 6.2.1.1). Catalysed by acetyl-CoA synthetase: AFK65_17460.
- Acetaldehyde <=> Acetate. Acetaldehyde + NADP+ + H2O <=> Acetate + NADPH + H+ (R00711, EC 1.2.1.-). Catalysed by aldehyde dehydrogenase: AFK65_10750.
- Methylphosphonate <=> alpha-D-Ribose 1-methylphosphonate 5-triphosphate. ATP + Methylphosphonate <=> alpha-D-Ribose 1-methylphosphonate 5-triphosphate + Adenine (R10185, EC 2.7.8.37). Catalysed by alpha-D-ribose 1-methylphosphonate 5-triphosphate synthase subunit PhnH: phnH (AFK65_17430).
- Methylglyoxal <=> Pyruvate. Methylglyoxal + NAD+ + H2O <=> Pyruvate + NADH + H+ (R00203, EC 1.2.1.22). Catalysed by lactaldehyde dehydrogenase / glycolaldehyde dehydrogenase: AFK65_10640.
- Acetyl phosphate <=> Acetate. Acetyl phosphate + H2O <=> Acetate + Orthophosphate (R00317, EC 3.6.1.7). Catalysed by acylphosphatase: AFK65_07250.
- Pyruvate <=> Acetyl-CoA. Acetyl-CoA + Formate <=> CoA + Pyruvate (R00212, EC 2.3.1.54). Catalysed by formate C-acetyltransferase: AFK65_06960.
- Pyruvate <=> (S)-Lactate. (S)-Lactate + NAD+ <=> Pyruvate + NADH + H+ (R00703, EC 1.1.1.27). Catalysed by L-lactate dehydrogenase: ldh (AFK65_10245).
- Pyruvate <=> (R)-Lactate. (R)-Lactate + NAD+ <=> Pyruvate + NADH + H+ (R00704, EC 1.1.1.28). Catalysed by D-lactate dehydrogenase (quinone): AFK65_13170; D-lactate dehydrogenase: AFK65_10720.
- Pyruvate <=> L-Cysteine. L-Cysteine + H2O <=> Hydrogen sulfide + Pyruvate + Ammonia (R00782, EC 4.4.1.1, 4.4.1.13). Catalysed by cystathionine gamma-lyase: AFK65_05410; cysteine-S-conjugate beta-lyase: AFK65_16780; cysteine-S-conjugate beta-lyase: AFK65_09095, AFK65_12055.
- L-Cystine <=> Thiocysteine. L-Cystine + H2O <=> Pyruvate + Ammonia + Thiocysteine (R02408, EC 4.4.1.1, 4.4.1.13). Catalysed by cystathionine gamma-lyase: AFK65_05410; cysteine-S-conjugate beta-lyase: AFK65_16780; cysteine-S-conjugate beta-lyase: AFK65_09095, AFK65_12055.
- L-Cysteate <=> 3-Sulfopyruvate. L-Cysteate + 2-Oxoglutarate <=> 3-Sulfopyruvate + L-Glutamate (R02433, EC 2.6.1.1). Catalysed by aspartate aminotransferase: AFK65_07095.
- D-Alanine <=> D-Alanyl-D-alanine. ATP + 2 D-Alanine <=> ADP + Orthophosphate + D-Alanyl-D-alanine (R01150, EC 6.3.2.4). Catalysed by D-alanine-D-alanine ligase: ddl (AFK65_03600), AFK65_04740.
- Pyruvate <=> Mercaptopyruvate. Mercaptopyruvate + Thioredoxin <=> Hydrogen sulfide + Pyruvate + Thioredoxin disulfide (R03105, EC 2.8.1.2). Catalysed by thiosulfate/3-mercaptopyruvate sulfurtransferase: sseA (AFK65_14650).
- L-Cysteine <=> D-Cysteine (R00903, EC 5.1.1.10). Catalysed by amino-acid racemase: AFK65_15790.
- D-Cysteine <=> Pyruvate. D-Cysteine + H2O <=> Hydrogen sulfide + Ammonia + Pyruvate (R01874, EC 4.4.1.15). Catalysed by D-cysteine desulfhydrase: AFK65_12340.
- Pyruvate <=> Acetate. Pyruvate + Ubiquinone + H2O <=> Acetate + Ubiquinol + CO2 (R03145, EC 1.2.5.1). Catalysed by pyruvate dehydrogenase (quinone): AFK65_06845, AFK65_14950.
- 3-Sulfinylpyruvate <=> 3-Sulfino-L-alanine. 3-Sulfino-L-alanine + 2-Oxoglutarate <=> 3-Sulfinylpyruvate + L-Glutamate (R02619, EC 2.6.1.1). Catalysed by aspartate aminotransferase: AFK65_07095.
- L-Cysteine + [Enzyme]-cysteine <=> [Enzyme]-S-sulfanylcysteine. [Enzyme]-cysteine + L-Cysteine <=> [Enzyme]-S-sulfanylcysteine + L-Alanine (R07460, EC 2.8.1.7). Catalysed by cysteine desulfurase: AFK65_14710.
- Pyruvate <=> (R)-Lactate. (R)-Lactate + Quinone <=> Pyruvate + Hydroquinone (R11591, EC 1.1.5.12). Catalysed by D-lactate dehydrogenase (quinone): AFK65_13170.
- Mercaptopyruvate <=> L-Cysteine. L-Cysteine + 2-Oxoglutarate <=> Mercaptopyruvate + Glutamate (R00896, EC 2.6.1.1). Catalysed by aspartate aminotransferase: AFK65_07095.
- Methylglyoxal <=> Hydroxyacetone. Methylglyoxal + NADPH + H+ <=> Hydroxyacetone + NADP+ (R02528, EC 1.1.1.-). Catalysed by NADP-dependent alcohol dehydrogenase: AFK65_16795.
- Phosphoenolpyruvate <=> Pyruvate. Nucleoside triphosphate + Pyruvate <=> NDP + Phosphoenolpyruvate (R02320, EC 2.7.1.40). Catalysed by pyruvate kinase: AFK65_08590, AFK65_11950.
- Oxaloacetate <=> L-Aspartate. L-Aspartate + H2O + Oxygen <=> Oxaloacetate + Ammonia + Hydrogen peroxide (R00357, EC 1.4.3.16). Catalysed by L-aspartate oxidase: AFK65_14885.
- 2-Oxoglutarate <=> Succinyl-CoA. 2-Oxoglutarate + CoA + NAD+ <=> Succinyl-CoA + CO2 + NADH + H+ (R08549, EC 1.2.1.105). Catalysed by 2-oxoglutarate dehydrogenase E1 component: AFK65_06115; dihydrolipoyl dehydrogenase: AFK65_03720; 2-oxoglutarate dehydrogenase E2 component (dihydrolipoamide succinyltransferase): AFK65_06120.
- D-Glutamate <=> D-Glutamine. D-Glutamine + H2O <=> D-Glutamate + Ammonia (R01579, EC 3.5.1.2). Catalysed by glutaminase: AFK65_10220.
- L-Glutamine <=> D-Glutamine (R00579, EC 5.1.1.10). Catalysed by amino-acid racemase: AFK65_15790.
- 4-Hydroxybutanoic acid <=> Succinate semialdehyde. 4-Hydroxybutanoic acid + NAD+ <=> Succinate semialdehyde + NADH + H+ (R01644, EC 1.1.1.61). Catalysed by 4-hydroxybutyrate dehydrogenase / sulfolactaldehyde 3-reductase: AFK65_19600.
- 2-Methylprop-2-enoyl-CoA <=> (S)-3-Hydroxyisobutyryl-CoA. 2-Methylprop-2-enoyl-CoA + H2O <=> (S)-3-Hydroxyisobutyryl-CoA (R04224, EC 4.2.1.17). Catalysed by 3-hydroxyacyl-CoA dehydrogenase / enoyl-CoA hydratase / 3-hydroxybutyryl-CoA epimerase: fadJ; 3-hydroxyacyl-CoA dehydrogenase / enoyl-CoA hydratase / 3-hydroxybutyryl-CoA epimerase / enoyl-CoA isomerase: fadB.
- (S)-Methylmalonate semialdehyde <=> Propanoyl-CoA. (S)-Methylmalonate semialdehyde + CoA + NAD+ <=> Propanoyl-CoA + CO2 + NADH + H+ (R00935, EC 1.2.1.27). Catalysed by malonate-semialdehyde dehydrogenase (acetylating) / methylmalonate-semialdehyde dehydrogenase: AFK65_04445.
- (S)-Methylmalonate semialdehyde <=> L-3-Aminoisobutanoate. L-3-Aminoisobutanoate + 2-Oxoglutarate <=> (S)-Methylmalonate semialdehyde + L-Glutamate (R04188, EC 2.6.1.22). Catalysed by 4-aminobutyrate aminotransferase / (S)-3-amino-2-methylpropionate transaminase / 5-aminovalerate transaminase: AFK65_12760.
- (9Z,12Z,15Z)-Octadecatrienoic acid <=> Phosphatidylcholine. Phosphatidylcholine + H2O <=> 1-Acyl-sn-glycero-3-phosphocholine + (9Z,12Z,15Z)-Octadecatrienoic acid (R07859, EC 3.1.1.4). Catalysed by phospholipase A1/A2: AFK65_01350.
- (9Z,12Z,15Z)-Octadecatrienoic acid <=> Phosphatidylcholine. Phosphatidylcholine + H2O <=> 2-Acyl-sn-glycero-3-phosphocholine + (9Z,12Z,15Z)-Octadecatrienoic acid (R07860, EC 3.1.1.32). Catalysed by phospholipase A1/A2: AFK65_01350.
- D-Phenylalanine <=> Phenylpyruvate. D-Phenylalanine + H2O + Quinone <=> Phenylpyruvate + Ammonia + Hydroquinone (R01374, EC 1.4.5.1). Catalysed by D-amino-acid dehydrogenase: AFK65_11620.
- L-Phenylalanine <=> 2-Phenylacetamide. L-Phenylalanine + Oxygen <=> 2-Phenylacetamide + CO2 (R00698, EC 1.11.1.21). Catalysed by catalase-peroxidase: AFK65_16190.
- Mandelonitrile <=> Prunasin. Prunasin + H2O <=> Mandelonitrile + D-Glucose (R02558, EC 3.2.1.21). Catalysed by beta-glucosidase: AFK65_13165.
- Prunasin <=> Amygdalin. Prunasin + D-Glucose <=> Amygdalin + H2O (R02985, EC 3.2.1.21). Catalysed by beta-glucosidase: AFK65_13165.
- Quercetin <=> Isoquercitrin. Isoquercitrin + H2O <=> Quercetin + beta-D-Glucose (R13065, EC 3.2.1.21). Catalysed by beta-glucosidase: AFK65_13165.
- 4-Coumaryl alcohol <=> p-Hydroxyphenyl lignin (R04007, EC 1.11.1.21). Catalysed by catalase-peroxidase: AFK65_16190.
- Coniferyl alcohol <=> Guaiacyl lignin (R02596, EC 1.11.1.21). Catalysed by catalase-peroxidase: AFK65_16190.
- Sinapyl alcohol <=> Syringyl lignin (R03919, EC 1.11.1.21). Catalysed by catalase-peroxidase: AFK65_16190.
